One subsystem of Diaphorobacter-nitroreducens (paromita98/RECONSTRUCTION-OF-GENOME-SCALE-METABOLIC-MODEL), a genome-scale metabolic model of Diaphorobacter nitroreducens: 5 reactions.

1. GTP 7,8-8,9-dihydrolase, EC 3.5.4.16
   H2O + GTP → 2 H+ + Formate + 7,8-Dihydroneopterin 3'-triphosphate  (cytosol)
   KEGG R00424; MetaNetX MNXR100453

2. formamidopyrimidine nucleoside triphosphate amidohydrolase, EC 3.5.4.16
   H2O + Formamidopyrimidine nucleoside triphosphate ⇌ H+ + Formate + 2,5-Diaminopyrimidine nucleoside triphosphate  (cytosol)
   MetaNetX MNXR105382

3. 2,5-Diaminopyrimidine nucleoside triphosphate mutase, EC 3.5.4.16
   2,5-Diaminopyrimidine nucleoside triphosphate ⇌ 2,5-Diamino-6-(5'-triphosphoryl-3',4'-trihydroxy-2'-oxopentyl)- amino-4-oxopyrimidine  (cytosol)
   KEGG R05048; MetaNetX MNXR105383

4. 2-Amino-4-hydroxy-6-(erythro-1,2,3-trihydroxypropyl) dihydropteridine triphosphate hydrolase, EC 3.5.4.16
   2,5-Diamino-6-(5'-triphosphoryl-3',4'-trihydroxy-2'-oxopentyl)- amino-4-oxopyrimidine → H2O + 7,8-Dihydroneopterin 3'-triphosphate  (cytosol)
   KEGG R04639; MetaNetX MNXR105370

5. GTP 8,9-hydrolase, EC 3.5.4.16
   H2O + GTP → H+ + Formamidopyrimidine nucleoside triphosphate  (cytosol)
   MetaNetX MNXR105308

Subsystem: threo-tetrahydrobiopterin biosynthesis